De Novo Triacylglycerol Biosynthesis TG(i-21:0/18:0/i-15:0) (SMP0104070, PW105110)

Organism: Mus musculus
Category: Metabolic

Description
A triglyceride (TG, triacylglycerol, TAG, or triacylglyceride) is an ester derived from glycerol and three fatty acids. Triglycerides are the main constituents of body fat in humans and other animals, as well as vegetable fat. They are also present in the blood to enable the bidirectional transference of adipose fat and blood glucose from the liver, and are a major component of human skin oils (Wikipedia). De novo biosynthesis of triglycerides is also known as the phosphatidic acid pathway, and it is mainly associated with the liver and adipose tissue. All membrane-localized enzymes are coloured dark green in the image. First, dihydroxyacetone phosphate (or glycerone phosphate) from glycolysis is used by the cytosolic enzyme glycerol-3-phosphate dehydrogenase [NAD(+)] to synthesize sn-glycerol 3-phosphate. Second, the mitochondrial outer membrane enzyme glycerol-3-phosphate acyltransferase esterifies an acyl-group to the sn-1 position of sn-glycerol 3-phosphate to form 1-acyl-sn-glycerol 3-phosphate (lysophosphatidic acid or LPA). The next three steps are localized to the endoplasmic reticulum membrane. The enzyme 1-acyl-sn-glycerol-3-phosphate acyltransferase converts LPA into phosphatidic acid (1,2-diacyl-sn-glycerol 3-phosphate) by esterifying an acyl-group to the sn-2 position of the glycerol backbone. Next, magnesium-dependent phosphatidate phosphatase catalyzes the conversion of phosphatidic acid into diacylglycerol. Last, the enzyme diacylglycerol O-acyltransferase synthesizes triacylglycerol from diacylglycerol and a fatty acyl-CoA.

Reactions and transport
1. NADH + Dihydroxyacetone phosphate + Hydrogen Ion => NAD + Glycerol 3-phosphate; enzyme: Glycerol-3-phosphate dehydrogenase [NAD(+)], cytoplasmic (Gpd1)
2. Isoheneicosanoyl-CoA + Glycerol 3-phosphate => Coenzyme A + LPA(i-21:0/0:0); enzyme: Glycerol-3-phosphate acyltransferase 1, mitochondrial (Gpam)
3. Transport: LPA(i-21:0/0:0) [Mitochondrial Outer Membrane] => LPA(i-21:0/0:0) [Endoplasmic Reticulum Membrane]
4. Stearoyl-CoA + LPA(i-21:0/0:0) => Coenzyme A + PA(i-21:0/18:0); enzyme: 1-acyl-sn-glycerol-3-phosphate acyltransferase beta (Agpat2)
5. Water + PA(i-21:0/18:0) => DG(i-21:0/18:0/0:0) + Phosphate; enzyme: Phosphatidate phosphatase LPIN1 (Lpin1)
6. DG(i-21:0/18:0/0:0) + Isopentadecanoyl-CoA => Coenzyme A + TG(i-21:0/18:0/i-15:0); enzyme: Diacylglycerol O-acyltransferase 1 (Dgat1)

Linked pathways
Glycolysis via Dihydroxyacetone phosphate

Proteins
Diacylglycerol O-acyltransferase 1 (Dgat1, Q9Z2A7); Glycerol-3-phosphate acyltransferase 1, mitochondrial (Gpam, Q61586); Phosphatidate phosphatase LPIN1 (Lpin1, Q91ZP3); 1-acyl-sn-glycerol-3-phosphate acyltransferase beta (Agpat2, Q8K3K7); Glycerol-3-phosphate dehydrogenase [NAD(+)], cytoplasmic (Gpd1, P13707)

Metabolites
Coenzyme A; DG(i-21:0/18:0/0:0); Dihydroxyacetone phosphate; Glycerol 3-phosphate; Hydrogen Ion; Isoheneicosanoyl-CoA; Isopentadecanoyl-CoA; LPA(i-21:0/0:0); NAD; NADH; PA(i-21:0/18:0); Phosphate; Stearoyl-CoA; TG(i-21:0/18:0/i-15:0); Water